Vitamin B6 metabolism in Streptococcus agalactiae GB00092
Subsystem of AGORA2 Streptococcus agalactiae GB00092, a genome-scale metabolic model of Streptococcus agalactiae GB00092, version 2.01. It holds 7 reactions and 7 genes.

1. Erythronate 4-phosphate (4per) dehydrogenase, EC 1.1.1.290
   4-Phospho-D-erythronate + NAD+ <-> H+ + NADH + 2-Oxo-3-hydroxy-4-phosphobutanoate  (cytosol)
   Genes: 1154900.3.1519_4.peg

2. O-Phospho-4-hydroxy-L-threonine:2-oxoglutarate aminotransferase, EC 2.6.1.52
   L-glutamate + 2-Oxo-3-hydroxy-4-phosphobutanoate <-> 2-Oxoglutarate + O-Phospho-4-hydroxy-L-threonine  (cytosol)
   Genes: 1154900.3.1521.peg

3. 4-Hydroxy-L-threonine synthase, EC 4.2.3.1
   H2O + O-Phospho-4-hydroxy-L-threonine -> 4-Hydroxy-L-threonine + phosphate  (cytosol)
   Genes: WP_001029133.1 or SAG0309_RS112550

4. Pyridoxine biosynthesis glutamine amidotransferase, EC 2.4.2.-
   Glyceraldehyde 3-phosphate + L-glutamine + D-ribulose 5-phosphate(2-) -> L-glutamate + 3 H2O + H+ + phosphate + Pyridoxal 5-phosphate  (cytosol)

5. Pyridoxamine Kinase, EC 2.7.1.35
   ATP + Pyridoxamine -> ADP + H+ + Pyridoxamine 5-phosphate  (cytosol)
   Genes: SAG0309_RS118400 or thrB [WP_001220327.1]

6. Pyridoxal Kinase, EC 2.7.1.35
   ATP + Pyridoxal -> ADP + H+ + Pyridoxal 5-phosphate  (cytosol)
   Genes: 1154900.3.2086_12.peg

7. Pyridoxine Kinase, EC 2.7.1.35
   ATP + Pyridoxine -> ADP + H+ + Pyridoxine 5-phosphate  (cytosol)
   Genes: SAG0309_RS118400 or thrB [WP_001220327.1]

Genes: WP_001029133.1, SAG0309_RS112550, 1154900.3.1521.peg, 1154900.3.1519_4.peg, SAG0309_RS118400, thrB, 1154900.3.2086_12.peg